# Biosynthesis of secondary metabolites - Camelus bactrianus (Bactrian camel) (part 1 of 3)
KEGG pathway cbai01110
Organism: Camelus bactrianus (Bactrian camel) (Eukaryotes > Animals > Mammals > Artiodactyla)
Genes are placed on KEGG's reference pathway by orthology. The organism may not use every step.
Class: Pathway map

[Heme biosynthesis, animals and fungi, glycine => heme (module M00868, complete in this genome)]
1. Glycine <=> 5-Aminolevulinate. Succinyl-CoA + Glycine <=> 5-Aminolevulinate + CoA + CO2 (R00830, EC 2.3.1.37). Catalysed by 5-aminolevulinate synthase: ALAS2 (105069590), ALAS1 (105080188).
2. 5-Aminolevulinate <=> Porphobilinogen. 2 5-Aminolevulinate <=> Porphobilinogen + 2 H2O (R00036, EC 4.2.1.24). Catalysed by porphobilinogen synthase: ALAD (105070740).
3. Porphobilinogen <=> Hydroxymethylbilane. 4 Porphobilinogen + H2O <=> Hydroxymethylbilane + 4 Ammonia (R00084, EC 2.5.1.61). Catalysed by hydroxymethylbilane synthase: HMBS (105067794).
4. Hydroxymethylbilane <=> Uroporphyrinogen III. Hydroxymethylbilane <=> Uroporphyrinogen III + H2O (R03165, EC 4.2.1.75). Catalysed by uroporphyrinogen-III synthase: UROS (105067204).
5. Uroporphyrinogen III <=> Coproporphyrinogen III. Uroporphyrinogen III <=> Coproporphyrinogen III + 4 CO2 (R03197, EC 4.1.1.37). Catalysed by uroporphyrinogen decarboxylase: UROD (105061952).
6. Coproporphyrinogen III <=> Protoporphyrinogen IX. Coproporphyrinogen III + Oxygen <=> Protoporphyrinogen IX + 2 CO2 + 2 H2O (R03220, EC 1.3.3.3). Catalysed by coproporphyrinogen III oxidase: CPOX (105077929).
7. Protoporphyrinogen IX <=> Protoporphyrin. Protoporphyrinogen IX + 3 Oxygen <=> Protoporphyrin + 3 Hydrogen peroxide (R03222, EC 1.3.3.4). Catalysed by protoporphyrinogen/coproporphyrinogen III oxidase: PPOX (105069547).
8. Protoporphyrin <=> Heme. Protoporphyrin + Fe2+ <=> Heme + 2 H+ (R00310, EC 4.98.1.1). Catalysed by protoporphyrin/coproporphyrin ferrochelatase: FECH (105073924).

[C5 isoprenoid biosynthesis, mevalonate pathway (module M00095, complete in this genome)]
1. Acetyl-CoA <=> Acetoacetyl-CoA. 2 Acetyl-CoA <=> CoA + Acetoacetyl-CoA (R00238, EC 2.3.1.16, 2.3.1.9). Catalysed by acetyl-CoA C-acetyltransferase: ACAT1 (105069025), ACAT2 (105077364); acetyl-CoA acyltransferase 2: ACAA2 (105073958); acetyl-CoA acyltransferase: HADHB (105063858); acetyl-CoA acyltransferase 1: ACAA1 (105061727).
2. Acetoacetyl-CoA + Acetyl-CoA <=> (S)-3-Hydroxy-3-methylglutaryl-CoA. (S)-3-Hydroxy-3-methylglutaryl-CoA + CoA <=> Acetyl-CoA + H2O + Acetoacetyl-CoA (R01978, EC 2.3.3.10). Catalysed by hydroxymethylglutaryl-CoA synthase: HMGCS1 (105077838), HMGCS2 (105079229).
3. (S)-3-Hydroxy-3-methylglutaryl-CoA <=> (R)-Mevalonate. (R)-Mevalonate + CoA + 2 NADP+ <=> (S)-3-Hydroxy-3-methylglutaryl-CoA + 2 NADPH + 2 H+ (R02082, EC 1.1.1.34). Catalysed by hydroxymethylglutaryl-CoA reductase (NADPH): HMGCR (105064373).
4. (R)-Mevalonate <=> (R)-5-Phosphomevalonate. ATP + (R)-Mevalonate <=> ADP + (R)-5-Phosphomevalonate (R02245, EC 2.7.1.36). Catalysed by mevalonate kinase: MVK (105075675).
5. (R)-5-Phosphomevalonate <=> (R)-5-Diphosphomevalonate. ATP + (R)-5-Phosphomevalonate <=> ADP + (R)-5-Diphosphomevalonate (R03245, EC 2.7.4.2). Catalysed by phosphomevalonate kinase: PMVK (105068177).
6. (R)-5-Diphosphomevalonate <=> Isopentenyl diphosphate. ATP + (R)-5-Diphosphomevalonate <=> ADP + Orthophosphate + Isopentenyl diphosphate + CO2 (R01121, EC 4.1.1.33). Catalysed by diphosphomevalonate decarboxylase: MVD (105079444).
7. Isopentenyl diphosphate <=> Dimethylallyl diphosphate (R01123, EC 5.3.3.2). Catalysed by isopentenyl-diphosphate Delta-isomerase: IDI1 (105074510).

[C10-C20 isoprenoid biosynthesis, non-plant eukaryotes (module M00367, complete in this genome)]
1. Dimethylallyl diphosphate + Isopentenyl diphosphate <=> Geranyl diphosphate. Dimethylallyl diphosphate + Isopentenyl diphosphate <=> Diphosphate + Geranyl diphosphate (R01658, EC 2.5.1.1). Catalysed by farnesyl diphosphate synthase: FDPS (105068152); geranylgeranyl diphosphate synthase, type III: GGPS1 (105075106).
2. Geranyl diphosphate + Isopentenyl diphosphate <=> trans,trans-Farnesyl diphosphate. Geranyl diphosphate + Isopentenyl diphosphate <=> Diphosphate + trans,trans-Farnesyl diphosphate (R02003, EC 2.5.1.10). Catalysed by farnesyl diphosphate synthase: FDPS; geranylgeranyl diphosphate synthase, type III: GGPS1.
3. trans,trans-Farnesyl diphosphate + Isopentenyl diphosphate <=> Geranylgeranyl diphosphate. trans,trans-Farnesyl diphosphate + Isopentenyl diphosphate <=> Diphosphate + Geranylgeranyl diphosphate (R02061, EC 2.5.1.29). Catalysed by geranylgeranyl diphosphate synthase, type III: GGPS1.

[Ergocalciferol biosynthesis, FPP => ergosterol/ergocalciferol (module M00102, partly present)]
1. trans,trans-Farnesyl diphosphate <=> Presqualene diphosphate. 2 trans,trans-Farnesyl diphosphate <=> Diphosphate + Presqualene diphosphate (R00702, EC 2.5.1.21). Catalysed by farnesyl-diphosphate farnesyltransferase: FDFT1 (105083369).
2. Presqualene diphosphate <=> Squalene. Presqualene diphosphate + NADPH + H+ <=> Diphosphate + Squalene + NADP+ (R02872, EC 2.5.1.21). Catalysed by farnesyl-diphosphate farnesyltransferase: FDFT1.
3. Squalene <=> (S)-2,3-Epoxysqualene. Squalene + Oxygen + [Reduced NADPH---hemoprotein reductase] <=> (S)-2,3-Epoxysqualene + [Oxidized NADPH---hemoprotein reductase] + H2O (R02874, EC 1.14.14.17). Catalysed by squalene monooxygenase: SQLE (105082932).
4. (S)-2,3-Epoxysqualene <=> Lanosterol (R03199, EC 5.4.99.7). Catalysed by lanosterol synthase: LSS (105077990).
5. Lanosterol <=> 4,4-Dimethyl-5alpha-cholesta-8,14,24-trien-3beta-ol. Lanosterol + 3 [Reduced NADPH---hemoprotein reductase] + 3 Oxygen <=> 4,4-Dimethyl-5alpha-cholesta-8,14,24-trien-3beta-ol + Formate + 3 [Oxidized NADPH---hemoprotein reductase] + 4 H2O (R05640, EC 1.14.14.154). Catalysed by sterol 14alpha-demethylase: CYP51A1 (105072505).
6. 4,4-Dimethyl-5alpha-cholesta-8,14,24-trien-3beta-ol <=> 14-Demethyllanosterol. 14-Demethyllanosterol + NADP+ <=> 4,4-Dimethyl-5alpha-cholesta-8,14,24-trien-3beta-ol + NADPH + H+ (R05639, EC 1.3.1.70). Catalysed by Delta14-sterol reductase: TM7SF2 (105070669); Delta14-sterol reductase (lamin-B receptor): LBR (105083938).
7. 14-Demethyllanosterol <=> 4alpha-Methylzymosterol-4-carboxylate. 14-Demethyllanosterol + 6 Ferrocytochrome b5 + 3 Oxygen + 6 H+ <=> 4alpha-Methylzymosterol-4-carboxylate + 6 Ferricytochrome b5 + 4 H2O (R07509, EC 1.14.18.9). Catalysed by methylsterol monooxygenase: MSMO1 (105079739).
8. 4alpha-Methylzymosterol-4-carboxylate <=> 3-Keto-4-methylzymosterol. 4alpha-Methylzymosterol-4-carboxylate + NADP+ <=> 3-Keto-4-methylzymosterol + NADPH + H+ + CO2 (R07494, EC 1.1.1.170). Catalysed by sterol-4alpha-carboxylate 3-dehydrogenase (decarboxylating): NSDHL (105070047).
9. 3-Keto-4-methylzymosterol <=> 4alpha-Methylzymosterol. 3-Keto-4-methylzymosterol + NADPH + H+ <=> 4alpha-Methylzymosterol + NADP+ (R07495, EC 1.1.1.270). Catalysed by 17beta-estradiol 17-dehydrogenase / 3beta-hydroxysteroid 3-dehydrogenase: HSD17B7 (105068038).
10. 4alpha-Methylzymosterol <=> 4alpha-Carboxy-5alpha-cholesta-8,24-dien-3beta-ol. 4alpha-Methylzymosterol + 6 Ferrocytochrome b5 + 3 Oxygen + 6 H+ <=> 4alpha-Carboxy-5alpha-cholesta-8,24-dien-3beta-ol + 6 Ferricytochrome b5 + 4 H2O (R12403, EC 1.14.18.9). Catalysed by methylsterol monooxygenase: MSMO1.
11. 4alpha-Carboxy-5alpha-cholesta-8,24-dien-3beta-ol <=> Zymosterone. 4alpha-Carboxy-5alpha-cholesta-8,24-dien-3beta-ol + NADP+ <=> Zymosterone + NADPH + H+ + CO2 (R12404, EC 1.1.1.170). Catalysed by sterol-4alpha-carboxylate 3-dehydrogenase (decarboxylating): NSDHL.
12. Zymosterone <=> Zymosterol. Zymosterone + NADPH + H+ <=> Zymosterol + NADP+ (R12405, EC 1.1.1.270). Catalysed by 17beta-estradiol 17-dehydrogenase / 3beta-hydroxysteroid 3-dehydrogenase: HSD17B7.
13. Zymosterol <=> Fecosterol. Reaction R04427. No gene is listed for this step.
14. Fecosterol => Episterol. Reaction R07497. No gene is listed for this step.
15. Episterol <=> 5-Dehydroepisterol. Episterol + 2 Ferrocytochrome b5 + Oxygen + 2 H+ <=> 5-Dehydroepisterol + 2 Ferricytochrome b5 + 2 H2O (R07491, EC 1.14.19.20). Catalysed by Delta7-sterol 5-desaturase: SC5D (105078647).
16. 5-Dehydroepisterol <=> Ergosta-5,7,22,24(28)-tetraen-3beta-ol. Reaction R07506. No gene is listed for this step.
17. Ergosta-5,7,22,24(28)-tetraen-3beta-ol <=> Ergosterol. Reaction R05641. No gene is listed for this step.
18. Ergosterol => Vitamin D2. Ergosterol + hn <=> Vitamin D2 (R03677). Non-enzymatic.

[Photorespiration (module M00532, partly present)]
1. D-Ribulose 1,5-bisphosphate <=> 2-Phosphoglycolate + 3-Phospho-D-glycerate. Reaction R03140. No gene is listed for this step.
2. 2-Phosphoglycolate <=> Glycolate. 2-Phosphoglycolate + H2O <=> Glycolate + Orthophosphate (R01334, EC 3.1.3.18). Catalysed by phosphoglycolate phosphatase: PGP (105064847).
3. Glycolate + Oxygen <=> Glyoxylate + Hydrogen peroxide (R00475, EC 1.1.3.15). Catalysed by (S)-2-hydroxy-acid oxidase: HAO2 (105079274), HAO1 (105082999).
4. Hydrogen peroxide <=> Oxygen. 2 Hydrogen peroxide <=> Oxygen + 2 H2O (R00009, EC 1.11.1.6). Catalysed by catalase: CAT (105076516).
5. From the product of step 3: Glyoxylate + L-Glutamate <=> 2-Oxoglutarate + Glycine. Glycine + 2-Oxoglutarate <=> Glyoxylate + L-Glutamate (R00372, EC 2.6.1.44). Catalysed by alanine-glyoxylate transaminase / (R)-3-amino-2-methylpropionate-pyruvate transaminase: AGXT2 (105069421); alanine-glyoxylate transaminase / serine-glyoxylate transaminase / serine-pyruvate transaminase: AGXT (105063532).
  Alternative to step 5: Glyoxylate => Glycine. L-Alanine + Glyoxylate <=> Pyruvate + Glycine (R00369, EC 2.6.1.44). Catalysed by alanine-glyoxylate transaminase / (R)-3-amino-2-methylpropionate-pyruvate transaminase: AGXT2; alanine-glyoxylate transaminase / serine-glyoxylate transaminase / serine-pyruvate transaminase: AGXT.
6. Glycine <=> L-Serine. 5,10-Methylenetetrahydrofolate + Glycine + H2O <=> Tetrahydrofolate + L-Serine (R00945, EC 2.1.2.1). Catalysed by glycine hydroxymethyltransferase: SHMT2 (105062118), SHMT1 (105083517).
7. L-Serine + Glyoxylate <=> Hydroxypyruvate + Glycine (R00588, EC 2.6.1.45). Catalysed by alanine-glyoxylate transaminase / serine-glyoxylate transaminase / serine-pyruvate transaminase: AGXT.
8. Hydroxypyruvate <=> D-Glycerate. D-Glycerate + NAD+ <=> Hydroxypyruvate + NADH + H+ (R01388, EC 1.1.1.81). Catalysed by glyoxylate/hydroxypyruvate reductase: GRHPR (105067357). Alternatively: D-Glycerate + NADP+ <=> Hydroxypyruvate + NADPH + H+ (R01392, EC 1.1.1.79, 1.1.1.81). Catalysed by glyoxylate/hydroxypyruvate reductase: GRHPR.
9. D-Glycerate <=> 3-Phospho-D-glycerate. Reaction R01514. No gene is listed for this step.
10. From the product of step 7: Glycine <=> Ammonia. Glycine + Tetrahydrofolate + NAD+ <=> 5,10-Methylenetetrahydrofolate + Ammonia + CO2 + NADH + H+ (R01221, EC 1.4.1.27). Catalysed by glycine cleavage system P protein (glycine dehydrogenase): GLDC (105073417); dihydrolipoyl dehydrogenase: DLD (105063013); glycine cleavage system T protein (aminomethyltransferase): AMT (105080258); glycine cleavage system H protein: 105065743, GCSH (105078887).

[Ornithine-ammonia cycle (module M00978, partly present)]
1. Ammonia <=> L-Glutamine. ATP + L-Glutamate + Ammonia <=> ADP + Orthophosphate + L-Glutamine (R00253, EC 6.3.1.2). Catalysed by glutamine synthetase: GLUL (105068938).
2. L-Glutamine <=> Carbamoyl phosphate. 2 ATP + L-Glutamine + HCO3- + H2O <=> 2 ADP + Orthophosphate + L-Glutamate + Carbamoyl phosphate (R00575, EC 6.3.5.5). Catalysed by carbamoyl-phosphate synthase / aspartate carbamoyltransferase / dihydroorotase: CAD (105063833).
3. Carbamoyl phosphate <=> L-Citrulline. Carbamoyl phosphate + L-Ornithine <=> Orthophosphate + L-Citrulline (R01398, EC 2.1.3.3). Catalysed by ornithine carbamoyltransferase: OTC (105064559).
4. L-Citrulline <=> N-(L-Arginino)succinate. ATP + L-Citrulline + L-Aspartate <=> AMP + Diphosphate + N-(L-Arginino)succinate (R01954, EC 6.3.4.5). Catalysed by argininosuccinate synthase: ASS1 (105069696).
5. N-(L-Arginino)succinate <=> L-Arginine. N-(L-Arginino)succinate <=> Fumarate + L-Arginine (R01086, EC 4.3.2.1). Catalysed by argininosuccinate lyase: ASL (105082754).
6. L-Arginine <=> CO2 + Ammonia. Reaction R13308. No gene is listed for this step.

[Glyoxylate cycle (module M00012, partly present)]
1. Acetyl-CoA + Oxaloacetate <=> Citrate. Citrate + CoA <=> Acetyl-CoA + H2O + Oxaloacetate (R00351, EC 2.3.3.1). Catalysed by citrate synthase: CS (105075889).
2. Citrate <=> cis-Aconitate. Citrate <=> cis-Aconitate + H2O (R01325, EC 4.2.1.3). Catalysed by aconitate hydratase: ACO2 (105073074), ACO1 (105078734).
3. cis-Aconitate <=> Isocitrate. Isocitrate <=> cis-Aconitate + H2O (R01900, EC 4.2.1.3). Catalysed by aconitate hydratase: ACO2, ACO1.
4. Isocitrate <=> Glyoxylate. Reaction R00479. No gene is listed for this step.
5. Acetyl-CoA + Glyoxylate => (S)-Malate. Reaction R00472 or R00473 then R10612. No gene is listed for this step.
6. (S)-Malate <=> Oxaloacetate. (S)-Malate + NAD+ <=> Oxaloacetate + NADH + H+ (R00342, EC 1.1.1.37). Catalysed by malate dehydrogenase: MDH1 (105066546); malate dehydrogenase: MDH2 (105082709).

[Further reactions]
  Obtusifoliol <=> 4alpha-Methyl-5alpha-ergosta-8,14,24(28)-trien-3beta-ol. Obtusifoliol + 3 [Reduced NADPH---hemoprotein reductase] + 3 Oxygen <=> 4alpha-Methyl-5alpha-ergosta-8,14,24(28)-trien-3beta-ol + Formate + 3 [Oxidized NADPH---hemoprotein reductase] + 4 H2O (R05731, EC 1.14.14.154). Catalysed by sterol 14alpha-demethylase: CYP51A1.
  4alpha-Methyl-5alpha-ergosta-8,14,24(28)-trien-3beta-ol <=> 4alpha-Methylfecosterol. 4alpha-Methyl-5alpha-ergosta-8,14,24(28)-trien-3beta-ol + NADPH + H+ <=> 4alpha-Methylfecosterol + NADP+ (R07483, EC 1.3.1.70). Catalysed by Delta14-sterol reductase: TM7SF2.
  4alpha-Methylfecosterol <=> 24-Methylenelophenol (R07484, EC 5.3.3.5). Catalysed by cholestenol Delta-isomerase: EBP (105079388).
  Delta7-Avenasterol <=> 5-Dehydroavenasterol. Delta7-Avenasterol + 2 Ferrocytochrome b5 + Oxygen + 2 H+ <=> 5-Dehydroavenasterol + 2 Ferricytochrome b5 + 2 H2O (R07486, EC 1.14.19.20). Catalysed by Delta7-sterol 5-desaturase: SC5D.
  5-Dehydroavenasterol <=> Isofucosterol (R07487, EC 1.3.1.21). Catalysed by 7-dehydrocholesterol reductase: DHCR7 (105070372).
  Isofucosterol <=> beta-Sitosterol. Isofucosterol + NADPH + H+ <=> beta-Sitosterol + NADP+ (R07488, EC 1.3.1.-). Catalysed by Delta24-sterol reductase: DHCR24 (105066413).
  5-Dehydroepisterol <=> 24-Methylenecholesterol (R07492, EC 1.3.1.21). Catalysed by 7-dehydrocholesterol reductase: DHCR7.
  24-Methylenecholesterol <=> Campesterol. 24-Methylenecholesterol + NADPH + H+ <=> Campesterol + NADP+ (R07493, EC 1.3.1.-). Catalysed by Delta24-sterol reductase: DHCR24.
  OPC8-CoA <=> trans-2-Enoyl-OPC8-CoA. OPC8-CoA + FAD <=> trans-2-Enoyl-OPC8-CoA + FADH2 (R07888, EC 1.3.3.6). Catalysed by acyl-CoA oxidase: ACOX1 (105065635), ACOX3 (105072610).
  3-Oxo-OPC8-CoA <=> OPC6-CoA. OPC6-CoA + Acetyl-CoA <=> CoA + 3-Oxo-OPC8-CoA (R07891, EC 2.3.1.16). Catalysed by acetyl-CoA acyltransferase 1: ACAA1.
  OPC6-CoA <=> trans-2-Enoyl-OPC6-CoA. OPC6-CoA + FAD <=> trans-2-Enoyl-OPC6-CoA + FADH2 (R07892, EC 1.3.3.6). Catalysed by acyl-CoA oxidase: ACOX1, ACOX3.
  3-Oxo-OPC6-CoA <=> OPC4-CoA. OPC4-CoA + Acetyl-CoA <=> CoA + 3-Oxo-OPC6-CoA (R07895, EC 2.3.1.16). Catalysed by acetyl-CoA acyltransferase 1: ACAA1.
  OPC4-CoA <=> trans-2-Enoyl-OPC4-CoA. OPC4-CoA + FAD <=> trans-2-Enoyl-OPC4-CoA + FADH2 (R07896, EC 1.3.3.6). Catalysed by acyl-CoA oxidase: ACOX1, ACOX3.
  3-Oxo-OPC4-CoA <=> (+)-7-Isojasmonic acid CoA. (+)-7-Isojasmonic acid CoA + Acetyl-CoA <=> CoA + 3-Oxo-OPC4-CoA (R07899, EC 2.3.1.16). Catalysed by acetyl-CoA acyltransferase 1: ACAA1.
  3-Methyl-2-oxobutanoic acid <=> L-Valine. L-Valine + 2-Oxoglutarate <=> 3-Methyl-2-oxobutanoic acid + L-Glutamate (R01214, EC 2.6.1.42). Catalysed by branched-chain amino acid aminotransferase: BCAT1 (105062292), BCAT2 (105062607).
  (S)-3-Methyl-2-oxopentanoic acid <=> L-Isoleucine. L-Isoleucine + 2-Oxoglutarate <=> (S)-3-Methyl-2-oxopentanoic acid + L-Glutamate (R02199, EC 2.6.1.42). Catalysed by branched-chain amino acid aminotransferase: BCAT1, BCAT2.
  L-Glutamate <=> L-Glutamyl-tRNA(Glu). tRNA(Glu) + L-Glutamate + ATP <=> L-Glutamyl-tRNA(Glu) + Diphosphate + AMP (R05578, EC 6.1.1.17). Catalysed by glutamyl-tRNA synthetase: EARS2 (105073677); bifunctional glutamyl/prolyl-tRNA synthetase: EPRS1 (105083969).
  Riboflavin <=> FMN. ATP + Riboflavin <=> ADP + FMN (R00549, EC 2.7.1.26). Catalysed by riboflavin kinase: RFK (105067288).
  FMN <=> FAD. ATP + FMN <=> Diphosphate + FAD (R00161, EC 2.7.7.2). Catalysed by FAD synthetase: FLAD1 (105068170).
  4-Hydroxybenzoate + all-trans-Polyprenyl diphosphate <=> 4-Hydroxy-3-polyprenylbenzoate. all-trans-Polyprenyl diphosphate + 4-Hydroxybenzoate <=> 4-Hydroxy-3-polyprenylbenzoate + Diphosphate (R05000, EC 2.5.1.39). Catalysed by 4-hydroxybenzoate polyprenyltransferase: COQ2 (105065157).
  2-Methoxy-6-all-trans-polyprenyl-1,4-benzoquinol <=> 5-Methoxy-2-methyl-3-(all-trans-polyprenyl)benzene-1,4-diol. S-Adenosyl-L-methionine + 2-Methoxy-6-all-trans-polyprenyl-1,4-benzoquinol <=> S-Adenosyl-L-homocysteine + 5-Methoxy-2-methyl-3-(all-trans-polyprenyl)benzene-1,4-diol (R09737, EC 2.1.1.201). Catalysed by 2-methoxy-6-polyprenyl-1,4-benzoquinol methylase: COQ5 (105080573).
  5-Methoxy-2-methyl-3-(all-trans-polyprenyl)benzene-1,4-diol <=> 3-Demethylubiquinol. 5-Methoxy-2-methyl-3-(all-trans-polyprenyl)benzene-1,4-diol + Reduced acceptor + Oxygen <=> 3-Demethylubiquinol + Acceptor + H2O (R12067, EC 1.14.99.60). Catalysed by 3-demethoxyubiquinol 3-hydroxylase: COQ7 (105073723).
  D-Fructose 6-phosphate <=> D-Mannose 6-phosphate. D-Mannose 6-phosphate <=> D-Fructose 6-phosphate (R00772, EC 5.3.1.8). Catalysed by mannose-6-phosphate isomerase: MPI (105069184).
  D-Mannose 6-phosphate <=> D-Mannose 1-phosphate (R01818, EC 5.4.2.8). Catalysed by phosphomannomutase: PMM1 (105073071), PMM2 (105074360).
  D-Mannose 1-phosphate <=> GDP-mannose. GTP + D-Mannose 1-phosphate <=> Diphosphate + GDP-mannose (R00885, EC 2.7.7.13). Catalysed by mannose-1-phosphate guanylyltransferase: GMPPA (105064049), GMPPB (105080253).
  L-Galactose <=> L-Galactono-1,4-lactone. L-Galactose + NAD+ <=> L-Galactono-1,4-lactone + NADH + H+ (R07675, EC 1.1.1.122). Catalysed by D-threo-aldose 1-dehydrogenase: HSD17B14 (105062605).
  L-Methionine <=> S-Adenosyl-L-methionine. Orthophosphate + Diphosphate + S-Adenosyl-L-methionine <=> ATP + L-Methionine + H2O (R00177, EC 2.5.1.6). Catalysed by S-adenosylmethionine synthetase: MAT2A (105072100), MAT1A (105075330), MAT2B (105082627).
  L-Tryptophan <=> Tryptamine. L-Tryptophan <=> Tryptamine + CO2 (R00685, EC 4.1.1.105, 4.1.1.28). Catalysed by aromatic-L-amino-acid/L-tryptophan decarboxylase: DDC (105065158).
  Amylose <=> Starch (R02110, EC 2.4.1.18). Catalysed by 1,4-alpha-glucan branching enzyme: GBE1 (105066601).
  L-Aspartate <=> beta-Alanine. L-Aspartate <=> beta-Alanine + CO2 (R00489, EC 4.1.1.11, 4.1.1.15). Catalysed by glutamate decarboxylase: GAD1 (105065117), 105073990, GAD2 (105076792); sulfinoalanine decarboxylase / aspartate 1-decarboxylase: GADL1 (105072680), CSAD (105076375).
  dTDP-glucose <=> dTDP-4-oxo-6-deoxy-D-glucose. dTDP-glucose <=> dTDP-4-oxo-6-deoxy-D-glucose + H2O (R06513, EC 4.2.1.46). Catalysed by dTDP-glucose 4,6-dehydratase: TGDS (105072677).
  Phenylpyruvate <=> L-Phenylalanine. L-Phenylalanine + 2-Oxoglutarate <=> Phenylpyruvate + L-Glutamate (R00694, EC 2.6.1.1, 2.6.1.5). Catalysed by tyrosine aminotransferase: TAT (105073518); aspartate aminotransferase, cytoplasmic: GOT1L1 (105062176), GOT1 (105081757); aspartate aminotransferase, mitochondrial: GOT2 (105078663).
  24-Methylenecholesterol <=> 24-epi-Campesterol. 24-Methylenecholesterol + NADPH + H+ <=> 24-epi-Campesterol + NADP+ (R11096, EC 1.3.1.-). Catalysed by Delta24-sterol reductase: DHCR24.
  trans,trans-Farnesyl diphosphate <=> ditrans,polycis-Polyprenyl diphosphate. trans,trans-Farnesyl diphosphate + n Isopentenyl diphosphate <=> ditrans,polycis-Polyprenyl diphosphate + n Diphosphate (R05556, EC 2.5.1.87). Catalysed by ditrans,polycis-polyprenyl diphosphate synthase: DHDDS (105063462); dehydrodolichyl diphosphate syntase complex subunit NUS1: NUS1 (105077169).
  trans,trans-Farnesyl diphosphate <=> all-trans-Decaprenyl diphosphate. trans,trans-Farnesyl diphosphate + 7 Isopentenyl diphosphate <=> all-trans-Decaprenyl diphosphate + 7 Diphosphate (R09249, EC 2.5.1.91). Catalysed by decaprenyl-diphosphate synthase subunit 1: PDSS1 (105079219); decaprenyl-diphosphate synthase subunit 2: PDSS2 (105077392).
  trans,trans-Farnesyl diphosphate <=> S-Farnesyl protein. trans,trans-Farnesyl diphosphate + Protein-cysteine <=> S-Farnesyl protein + Diphosphate (R09844, EC 2.5.1.58). Catalysed by protein farnesyltransferase subunit beta: FNTB (105074677); protein farnesyltransferase/geranylgeranyltransferase type-1 subunit alpha: FNTA (105071090).
  S-Farnesyl protein <=> Protein C-terminal S-farnesyl-L-cysteine. S-Farnesyl protein + H2O <=> Protein C-terminal S-farnesyl-L-cysteine + Peptide (R09845, EC 3.4.24.84). Catalysed by STE24 endopeptidase: ZMPSTE24 (105072761); intramembrane prenyl-peptidase: RCE1 (105070315).
  Protein C-terminal S-farnesyl-L-cysteine <=> Protein C-terminal S-farnesyl-L-cysteine methyl ester. S-Adenosyl-L-methionine + Protein C-terminal S-farnesyl-L-cysteine <=> S-Adenosyl-L-homocysteine + Protein C-terminal S-farnesyl-L-cysteine methyl ester (R04496, EC 2.1.1.100). Catalysed by protein-S-isoprenylcysteine O-methyltransferase: ICMT (105071018).
  Farnesylcysteine <=> 2-trans,6-trans-Farnesal. Farnesylcysteine + Oxygen + H2O <=> 2-trans,6-trans-Farnesal + L-Cysteine + Hydrogen peroxide (R09562, EC 1.8.3.5, 1.8.3.6). Catalysed by prenylcysteine oxidase / farnesylcysteine lyase: PCYOX1 (105075789).
  Lanosterol <=> 4,4-Dimethyl-5alpha-cholesta-8,14,24-trien-3beta-ol. Lanosterol + 6 Reduced ferredoxin + 6 H+ + 3 Oxygen <=> 4,4-Dimethyl-5alpha-cholesta-8,14,24-trien-3beta-ol + Formate + 6 Oxidized ferredoxin + 4 H2O (R12323, EC 1.14.15.36). Catalysed by sterol 14alpha-demethylase: CYP51A1.
  Zymosterol <=> 5alpha-Cholest-8-en-3beta-ol. Zymosterol + NADPH + H+ <=> 5alpha-Cholest-8-en-3beta-ol + NADP+ (R07498, EC 1.3.1.72). Catalysed by Delta24-sterol reductase: DHCR24.
  Acyl-carrier protein + Malonyl-CoA <=> Malonyl-[acyl-carrier protein]. Malonyl-CoA + Acyl-carrier protein <=> CoA + Malonyl-[acyl-carrier protein] (R01626, EC 2.3.1.39). Catalysed by [acyl-carrier-protein] S-malonyltransferase: MCAT (105073042).
  Acetyl-CoA + Oxaloacetate <=> Citrate. ATP + Citrate + CoA <=> ADP + Orthophosphate + Acetyl-CoA + Oxaloacetate (R00352, EC 2.3.3.8). Catalysed by ATP citrate (pro-S)-lyase: ACLY (105080129).
  Acetyl-CoA <=> Malonyl-CoA. ATP + Acetyl-CoA + HCO3- <=> ADP + Orthophosphate + Malonyl-CoA (R00742, EC 6.4.1.2). Catalysed by acetyl-CoA carboxylase / biotin carboxylase 2: ACACB (105075668); acetyl-CoA carboxylase / biotin carboxylase 1: ACACA (105064304).
  Acetaldehyde <=> Acetate. Acetaldehyde + NAD+ + H2O <=> Acetate + NADH + H+ (R00710, EC 1.2.1.3). Catalysed by aldehyde dehydrogenase (NAD+): ALDH2 (105080599), ALDH3A2 (105083956); aldehyde dehydrogenase family 9 member A1: ALDH9A1 (105068048); aldehyde dehydrogenase family 7 member A1: ALDH7A1 (105082073).
  Acetate <=> Acetyl-CoA. ATP + Acetate + CoA <=> AMP + Diphosphate + Acetyl-CoA (R00235, EC 6.2.1.1). Catalysed by acetyl-CoA synthetase: ACSS2 (105073533), ACSS1 (105083185).
  Propanoyl-CoA + Acetyl-CoA <=> 2-Methylacetoacetyl-CoA. Propanoyl-CoA + Acetyl-CoA <=> CoA + 2-Methylacetoacetyl-CoA (R00927, EC 2.3.1.16). Catalysed by acetyl-CoA acyltransferase 2: ACAA2; acetyl-CoA acyltransferase: HADHB; acetyl-CoA acyltransferase 1: ACAA1.
  cis-beta-D-Glucosyl-2-hydroxycinnamate <=> cis-2-Hydroxycinnamate. cis-beta-D-Glucosyl-2-hydroxycinnamate + H2O <=> cis-2-Hydroxycinnamate + D-Glucose (R04998, EC 3.2.1.21). Catalysed by beta-glucosidase: 105075296.
  Acetaldehyde <=> Acetate. Acetaldehyde + NADP+ + H2O <=> Acetate + NADPH + H+ (R00711, EC 1.2.1.5). Catalysed by aldehyde dehydrogenase (NAD(P)+): ALDH3A1 (105061653), 105070351, ALDH3B1 (105070352).
  Very-long-chain acyl-CoA + Malonyl-CoA <=> Very-long-chain 3-oxoacyl-CoA. Very-long-chain acyl-CoA + Malonyl-CoA <=> Very-long-chain 3-oxoacyl-CoA + CO2 + CoA (R10825, EC 2.3.1.199). Catalysed by elongation of very long chain fatty acids protein 6: ELOVL6 (105067961); elongation of very long chain fatty acids protein 2: ELOVL2 (105061619); elongation of very long chain fatty acids protein 5: ELOVL5 (105083873); elongation of very long chain fatty acids protein 1: ELOVL1 (105072714); elongation of very long chain fatty acids protein 3: ELOVL3 (105081711); elongation of very long chain fatty acids protein 4: ELOVL4 (105083093); elongation of very long chain fatty acids protein 7: ELOVL7 (105077785).
  Malonyl-CoA <=> Dodecanoyl-[acyl-carrier protein]. Malonyl-CoA + Acetyl-CoA <=> Dodecanoyl-[acyl-carrier protein] (R11671). Catalysed by [acyl-carrier-protein] S-malonyltransferase: MCAT.
  4-Hydroxybenzoate + all-trans-Nonaprenyl diphosphate <=> 3-Nonaprenyl-4-hydroxybenzoate. all-trans-Nonaprenyl diphosphate + 4-Hydroxybenzoate <=> Diphosphate + 3-Nonaprenyl-4-hydroxybenzoate (R07273, EC 2.5.1.39). Catalysed by 4-hydroxybenzoate polyprenyltransferase: COQ2.
  (9Z,12Z,15Z)-Octadecatrienoic acid <=> Stearidonic acid. (9Z,12Z,15Z)-Octadecatrienoic acid + Reduced acceptor + Oxygen <=> Stearidonic acid + Acceptor + 2 H2O (R07861, EC 1.14.19.-). Catalysed by acyl-CoA 6-desaturase (Delta-6 desaturase): FADS2 (105070113).
  L-Aspartate <=> Oxaloacetate. L-Aspartate + 2-Oxoglutarate <=> Oxaloacetate + L-Glutamate (R00355, EC 2.6.1.1). Catalysed by aspartate aminotransferase, cytoplasmic: GOT1L1, GOT1; aspartate aminotransferase, mitochondrial: GOT2.
  Pyruvate <=> Phosphoenolpyruvate. ATP + Pyruvate <=> ADP + Phosphoenolpyruvate (R00200, EC 2.7.1.40). Catalysed by pyruvate kinase: PKM (105069218); pyruvate kinase isozymes R/L: PKLR (105068153).
  Pyruvate <=> Acetyl-CoA. Pyruvate + CoA + NAD+ <=> Acetyl-CoA + CO2 + NADH + H+ (R00209, EC 1.2.1.104). Catalysed by pyruvate dehydrogenase E1 component subunit alpha: PDHA2 (105067884), PDHA1 (105068630); pyruvate dehydrogenase E1 component subunit beta: PDHB (105079560); dihydrolipoyl dehydrogenase: DLD; pyruvate dehydrogenase E2 component (dihydrolipoyllysine-residue acetyltransferase): DLAT (105080052).
